One subsystem of AGORA2 Bacillus cereus m1293, a genome-scale metabolic model of Bacillus cereus m1293, version 2.01: 10 reactions and 13 genes.

- D-Erythrose 4-phosphate + H2O + NAD+ <-> 4-Phospho-D-erythronate + 2 H+ + NADH in the cytosol. Erythrose 4-phosphate dehydrogenase (EC 1.2.1.72), encoded by 526973.3.948.peg. MetaNetX MNXR1822.
- 4-Phospho-D-erythronate + NAD+ <-> H+ + NADH + 2-Oxo-3-hydroxy-4-phosphobutanoate in the cytosol. Erythronate 4-phosphate (4per) dehydrogenase (EC 1.1.1.290), encoded by 526973.3.4613_4.peg. MetaNetX MNXR4160.
- L-glutamate + 2-Oxo-3-hydroxy-4-phosphobutanoate <-> 2-Oxoglutarate + O-Phospho-4-hydroxy-L-threonine in the cytosol. O-Phospho-4-hydroxy-L-threonine:2-oxoglutarate aminotransferase (EC 2.6.1.52), encoded by 526973.3.4612.peg. MetaNetX MNXR32039.
- H2O + O-Phospho-4-hydroxy-L-threonine -> 4-Hydroxy-L-threonine + phosphate in the cytosol. 4-Hydroxy-L-threonine synthase (EC 4.2.3.1), encoded by BCERE0001_RS09170 or WP_000276440.1. MetaNetX MNXR239.
- Glyceraldehyde 3-phosphate + L-glutamine + D-ribulose 5-phosphate(2-) -> L-glutamate + 3 H2O + H+ + phosphate + Pyridoxal 5-phosphate in the cytosol. Pyridoxine biosynthesis glutamine amidotransferase (EC 2.4.2.-), encoded by BCERE0001_RS00025 or BCERE0001_RS00020. MetaNetX MNXR79873.
- ATP + Pyridoxamine -> ADP + H+ + Pyridoxamine 5-phosphate in the cytosol. Pyridoxamine Kinase (EC 2.7.1.35), encoded by WP_000612668.1 or BCERE0001_RS21955 or WP_000345499.1 or BCERE0001_RS09165. Rhea 25107; KEGG R02493; MetaNetX MNXR103357.
- H2O + O2 + Pyridoxamine 5-phosphate -> Hydrogen peroxide + Ammonium + Pyridoxal 5-phosphate in the cytosol. Pyridoxamine 5-Phosphate Oxidase (EC 1.4.3.5), encoded by BCERE0001_RS22440. MetaNetX MNXR84084.
- ATP + Pyridoxal -> ADP + H+ + Pyridoxal 5-phosphate in the cytosol. Pyridoxal Kinase (EC 2.7.1.35), encoded by 526973.3.1286_12.peg. Rhea 10227; KEGG R00174; MetaNetX MNXR103361.
- ATP + Pyridoxine -> ADP + H+ + Pyridoxine 5-phosphate in the cytosol. Pyridoxine Kinase (EC 2.7.1.35), encoded by BCERE0001_RS21955 or WP_000345499.1 or WP_000612668.1 or BCERE0001_RS09165. Rhea 25111; KEGG R01909; MetaNetX MNXR103362.
- NAD+ + Pyridoxine 5-phosphate -> H+ + NADH + Pyridoxal 5-phosphate in the cytosol. pyridoxine 5-phosphate oxidase (anaerboic (EC 1.4.3.5), no gene assigned.

Subsystem: Vitamin B6 metabolism